One subsystem of SRR9274852.asm1 (Gibbons-Lab/2021_microbiome_course_data), a genome-scale metabolic model of an organism or community that the file does not name: 3 reactions and 1 gene.
The model file names no subsystems; reactions are grouped by the subsystem or pathway that their identifiers have in BiGG, VMH, KEGG or MetaCyc, so a group may be only a fragment of its pathway.

1. Alpha-D-Glucose 1-epimerase
   D-Glucose <=> Beta-D-Glucose  (cytosol)

2. ATP D-glucose 6-phosphotransferase
   ATP + Beta-D-Glucose => ADP + Beta D glucose 6 phosphate + H+  (cytosol)
   Genes: k141_42_14

3. Hexokinase (D-glucose:ATP)
   ATP + D-Glucose => ADP + D-Glucose 6-phosphate + H+  (cytosol)
   Genes: k141_42_14

Subsystem: Carbohydrate Metabolism